# Degradation of aromatic compounds - Rossellomorea vietnamensis
KEGG pathway bvq01220
Organism: Rossellomorea vietnamensis (Prokaryotes > Bacteria > Bacilli > Rossellomorea)
Projected from a reference pathway through KEGG orthologs, so not all of it need apply to this organism.
Class: Pathway map

Microorganisms are known to be capable of degrading diverse chemical substances including man-made chemicals in the environment that are mostly aromatic compounds. This diagram illustrates combination patterns of reaction modules for biodegradation of aromatic compounds, consisting of three main types of ring dihydroxylation modules, followed by meta- or ortho-cleavage modules, together with an optional preprocessing module for converting methyl group to carboxyl group on the aromatic ring.

## Reactions
  Catechol => 2-Hydroxymuconate semialdehyde. Catechol + Oxygen <=> 2-Hydroxymuconate semialdehyde (R00816, EC 1.13.11.2). Catalysed by catechol 2,3-dioxygenase: FHE72_20065.
  2-Hydroxymuconate <=> gamma-Oxalocrotonate (R03966, EC 5.3.2.6). Catalysed by 4-oxalocrotonate tautomerase: FHE72_22625.
  4-Methylcatechol => 2-Hydroxy-5-methyl-cis,cis-muconic semialdehyde. 4-Methylcatechol + Oxygen <=> 2-Hydroxy-5-methyl-cis,cis-muconic semialdehyde (R05295, EC 1.13.11.2). Catalysed by catechol 2,3-dioxygenase: FHE72_20065.
  2-Hydroxy-5-methyl-cis,cis-muconate <=> 2-Oxo-5-methyl-cis-muconate (R05389, EC 5.3.2.6). Catalysed by 4-oxalocrotonate tautomerase: FHE72_22625.
  2-Carboxy-2,5-dihydro-5-oxofuran-2-acetate => 2-Oxo-2,3-dihydrofuran-5-acetate. 2-Carboxy-2,5-dihydro-5-oxofuran-2-acetate <=> 2-Oxo-2,3-dihydrofuran-5-acetate + CO2 (R03470, EC 4.1.1.44). Catalysed by 4-carboxymuconolactone decarboxylase: FHE72_23015.
  2,3-Dihydroxytoluene => 2-Hydroxy-6-keto-2,4-heptadienoate. 2,3-Dihydroxytoluene + Oxygen <=> 2-Hydroxy-6-keto-2,4-heptadienoate (R04089, EC 1.13.11.2). Catalysed by catechol 2,3-dioxygenase: FHE72_20065.
  3-Vinylcatechol => 2-Hydroxy-6-oxoocta-2,4,7-trienoate. 3-Vinylcatechol + Oxygen <=> 2-Hydroxy-6-oxoocta-2,4,7-trienoate (R05404, EC 1.13.11.2). Catalysed by catechol 2,3-dioxygenase: FHE72_20065.
  1-Hydroxymethylnaphthalene => 1-Naphthaldehyde. 1-Hydroxymethylnaphthalene + NAD+ <=> 1-Naphthaldehyde + NADH + H+ (R06917, EC 1.1.1.1). Catalysed by S-(hydroxymethyl)glutathione dehydrogenase / alcohol dehydrogenase: FHE72_05085.
  (2-Naphthyl)methanol => 2-Naphthaldehyde. (2-Naphthyl)methanol + NAD+ <=> 2-Naphthaldehyde + NADH + H+ (R06927, EC 1.1.1.1). Catalysed by S-(hydroxymethyl)glutathione dehydrogenase / alcohol dehydrogenase: FHE72_05085.
